Transport, periplasmatic in Escherichia coli 2853500 (part 2 of 6)
Subsystem of AGORA2 Escherichia coli 2853500, a genome-scale metabolic model of Escherichia coli 2853500, version 2.01. It holds 1160 reactions.

reaction | equation | compartment | EC | gene rule | PMID
CBLTDepp: Release of B12 by SIMPle Diffusion, periplasmatic | Adenosylcobalamin [cytosol] -> Adenosylcobalamin [periplasm] | several | - | - | -
AKGtex: 2-Oxoglutarate diffusion extracellular to periplasm | 2-Oxoglutarate [extracellular space] <-> 2-Oxoglutarate [periplasm] | several | - | - | -
AKGt2rpp: 2-oxoglutarate reversible transport via symport, periplasmatic | 2-Oxoglutarate [periplasm] + proton [periplasm] <-> 2-Oxoglutarate [cytosol] + proton [cytosol] | several | - | - | -
ALAASPtex: L-alanyl-L-aspartate diffusion extracellular to periplasm | L-alanyl-L-aspartate [extracellular space] <-> L-alanyl-L-aspartate [periplasm] | several | - | - | -
ALAASPabcpp: L-alanyl-L-aspartate transport via ABC system, periplasmatic | L-alanyl-L-aspartate [periplasm] + ATP [cytosol] + Water [cytosol] -> ADP [cytosol] + L-alanyl-L-aspartate [cytosol] + proton [cytosol] + hydrogenphosphate [cytosol] | several | - | - | -
ALAGLNtex: L-alanyl-L-glutamine diffusion extracellular to periplasm | L-alanyl-L-glutamine [extracellular space] <-> L-alanyl-L-glutamine [periplasm] | several | - | - | -
ALAGLNabcpp: L-alanyl-L-glutamine transport via ABC system, periplasmatic | L-alanyl-L-glutamine [periplasm] + ATP [cytosol] + Water [cytosol] -> ADP [cytosol] + L-alanyl-L-glutamine [cytosol] + proton [cytosol] + hydrogenphosphate [cytosol] | several | - | - | -
ALAGLUtex: L-alanyl-L-glutamate diffusion extracellular to periplasm | L-alanyl-L-glutamate [extracellular space] <-> L-alanyl-L-glutamate [periplasm] | several | - | - | -
ALAGLUabcpp: L-alanyl-L-glutamate transport via ABC system, periplasmatic | L-alanyl-L-glutamate [periplasm] + ATP [cytosol] + Water [cytosol] -> ADP [cytosol] + L-alanyl-L-glutamate [cytosol] + proton [cytosol] + hydrogenphosphate [cytosol] | several | - | - | -
ALAGLYtex: L-alanylglycine diffusion extracellular to periplasm | L-alanylglycine [extracellular space] <-> L-alanylglycine [periplasm] | several | - | - | -
ALAGLYabcpp: L-alanylglycine transport via ABC system, periplasmatic | L-alanylglycine [periplasm] + ATP [cytosol] + Water [cytosol] -> ADP [cytosol] + L-alanylglycine [cytosol] + proton [cytosol] + hydrogenphosphate [cytosol] | several | - | - | -
ALAHIStex: L-alanyl-L-histidine diffusion extracellular to periplasm | L-alanyl-L-histidine [extracellular space] <-> L-alanyl-L-histidine [periplasm] | several | - | - | -
ALAHISabcpp: L-alanyl-L-histidine transport via ABC system, periplasmatic | L-alanyl-L-histidine [periplasm] + ATP [cytosol] + Water [cytosol] -> ADP [cytosol] + L-alanyl-L-histidine [cytosol] + proton [cytosol] + hydrogenphosphate [cytosol] | several | - | - | -
ALALEUtex: L-alanyl-L-leucine diffusion extracellular to periplasm | L-alanyl-L-leucine [extracellular space] <-> L-alanyl-L-leucine [periplasm] | several | - | - | -
ALALEUabcpp: L-alanyl-L-leucine transport via ABC system, periplasmatic | L-alanyl-L-leucine [periplasm] + ATP [cytosol] + Water [cytosol] -> ADP [cytosol] + L-alanyl-L-leucine [cytosol] + proton [cytosol] + hydrogenphosphate [cytosol] | several | - | - | -
ALATHRtex: L-alanyl-L-threonine diffusion extracellular to periplasm | L-alanyl-L-threonine [extracellular space] <-> L-alanyl-L-threonine [periplasm] | several | - | - | -
ALATHRabcpp: L-alanyl-L-threonine transport via ABC system, periplasmatic | L-alanyl-L-threonine [periplasm] + ATP [cytosol] + Water [cytosol] -> ADP [cytosol] + L-alanyl-L-threonine [cytosol] + proton [cytosol] + hydrogenphosphate [cytosol] | several | - | - | -
ALA_Dtex: D-alanine diffusion extracellular to periplasm | D-alanine [extracellular space] <-> D-alanine [periplasm] | several | - | - | -
DALAt2rpp: D-Alanine Transport via Proton Symport, periplasmatic | D-alanine [periplasm] + proton [periplasm] <-> D-alanine [cytosol] + proton [cytosol] | several | - | - | -
ALA_Ltex: L-alanine diffusion extracellular to periplasm | L-alanine [extracellular space] <-> L-alanine [periplasm] | several | - | - | -
ALAPAT4tepp: Transport of Alanine via Pat4, periplasmatic | L-alanine [periplasm] <-> L-alanine [cytosol] | several | - | - | -
ALAt2pp: L-alanine transport in via proton symport, periplasmatic | L-alanine [periplasm] + proton [periplasm] -> L-alanine [cytosol] + proton [cytosol] | several | - | - | -
ALLTNtex: Allantoin diffusion extracellular to periplasm | Allantoin [extracellular space] <-> Allantoin [periplasm] | several | - | - | -
ALLTNt2rpp: Allatoin transport in via proton symport, periplasmatic | Allantoin [periplasm] + proton [periplasm] <-> Allantoin [cytosol] + proton [cytosol] | several | - | - | -
ALPZ_4OH_GLCtex: 4-Hydroxyalprazolam Glucuronide diffusion extracellular to periplasm | 4-Hydroxyalprazolam Glucuronide [extracellular space] <-> 4-Hydroxyalprazolam Glucuronide [periplasm] | several | - | - | -
ALPZ_4OH_GLCt2pp: Glucuronate transport in via proton symport 4-Hydroxyalprazolam Glucuronide, periplasmatic | 4-Hydroxyalprazolam Glucuronide [periplasm] + proton [periplasm] -> 4-Hydroxyalprazolam Glucuronide [cytosol] + proton [cytosol] | several | - | - | -
ALPZ_4OHtepp: beta-glucuronidase reaction product export 4-Hydroxyalprazolam, periplasmatic | 4-Hydroxyalprazolam [cytosol] -> 4-Hydroxyalprazolam [periplasm] | several | - | - | -
ALPZ_4OHtex: 4-Hydroxyalprazolam diffusion extracellular to periplasm | 4-Hydroxyalprazolam [extracellular space] <-> 4-Hydroxyalprazolam [periplasm] | several | - | - | -
ALPZ_AOH_GLCtex: Alpha-Hydroxyalprazolam Glucuronide diffusion extracellular to periplasm | Alpha-Hydroxyalprazolam Glucuronide [extracellular space] <-> Alpha-Hydroxyalprazolam Glucuronide [periplasm] | several | - | - | -
ALPZ_AOH_GLCt2pp: Glucuronate transport in via proton symport Alpha-Hydroxyalprazolam Glucuronide, periplasmatic | Alpha-Hydroxyalprazolam Glucuronide [periplasm] + proton [periplasm] -> Alpha-Hydroxyalprazolam Glucuronide [cytosol] + proton [cytosol] | several | - | - | -
ALPZ_AOHtepp: beta-glucuronidase reaction product export Alpha-Hydroxyalprazolam, periplasmatic | Alpha-Hydroxyalprazolam [cytosol] -> Alpha-Hydroxyalprazolam [periplasm] | several | - | - | -
ALPZ_AOHtex: Alpha-Hydroxyalprazolam diffusion extracellular to periplasm | Alpha-Hydroxyalprazolam [extracellular space] <-> Alpha-Hydroxyalprazolam [periplasm] | several | - | - | -
AM14_GLCtex: Desmethylalfentanil Glucuronide (AM14 Glucuronide) diffusion extracellular to periplasm | Desmethylalfentanil Glucuronide (AM14 Glucuronide) [extracellular space] <-> Desmethylalfentanil Glucuronide (AM14 Glucuronide) [periplasm] | several | - | - | -
AM14_GLCt2pp: Glucuronate transport in via proton symport Desmethylalfentanil Glucuronide (AM14 Glucuronide), periplasmatic | Desmethylalfentanil Glucuronide (AM14 Glucuronide) [periplasm] + proton [periplasm] -> Desmethylalfentanil Glucuronide (AM14 Glucuronide) [cytosol] + proton [cytosol] | several | - | - | -
AM14tepp: beta-glucuronidase reaction product export Desmethylalfentanil (AM14), periplasmatic | Desmethylalfentanil (AM14) [cytosol] -> Desmethylalfentanil (AM14) [periplasm] | several | - | - | -
AM14tex: Desmethylalfentanil (AM14) diffusion extracellular to periplasm | Desmethylalfentanil (AM14) [extracellular space] <-> Desmethylalfentanil (AM14) [periplasm] | several | - | - | -
AM1CCStepp: beta-glucuronidase reaction product export AM1c (cyclosporine), periplasmatic | AM1c (cyclosporine) [cytosol] -> AM1c (cyclosporine) [periplasm] | several | - | - | -
AM1CCStex: AM1c (cyclosporine) diffusion extracellular to periplasm | AM1c (cyclosporine) [extracellular space] <-> AM1c (cyclosporine) [periplasm] | several | - | - | -
AM1CGLCtex: AM1c-glucuronide (cyclosporine) diffusion extracellular to periplasm | AM1c-glucuronide (cyclosporine) [extracellular space] <-> AM1c-glucuronide (cyclosporine) [periplasm] | several | - | - | -
AM1CGLCt2pp: Glucuronate transport in via proton symport AM1c-glucuronide (cyclosporine), periplasmatic | AM1c-glucuronide (cyclosporine) [periplasm] + proton [periplasm] -> AM1c-glucuronide (cyclosporine) [cytosol] + proton [cytosol] | several | - | - | -
AM5_GLCtex: N-(4-Hydroxyphenyl)Propanamide Glucuronide (AM5 Glucuronide) diffusion extracellular to periplasm | N-(4-Hydroxyphenyl)Propanamide Glucuronide (AM5 Glucuronide) [extracellular space] <-> N-(4-Hydroxyphenyl)Propanamide Glucuronide (AM5 Glucuronide) [periplasm] | several | - | - | -
AM5_GLCt2pp: Glucuronate transport in via proton symport N-(4-Hydroxyphenyl)Propanamide Glucuronide (AM5 Glucuronide), periplasmatic | N-(4-Hydroxyphenyl)Propanamide Glucuronide (AM5 Glucuronide) [periplasm] + proton [periplasm] -> N-(4-Hydroxyphenyl)Propanamide Glucuronide (AM5 Glucuronide) [cytosol] + proton [cytosol] | several | - | - | -
AM5tepp: beta-glucuronidase reaction product export N-(4-Hydroxyphenyl)Propanamide (AM5), periplasmatic | N-(4-Hydroxyphenyl)Propanamide (AM5) [cytosol] -> N-(4-Hydroxyphenyl)Propanamide (AM5) [periplasm] | several | - | - | -
AM5tex: N-(4-Hydroxyphenyl)Propanamide (AM5) diffusion extracellular to periplasm | N-(4-Hydroxyphenyl)Propanamide (AM5) [extracellular space] <-> N-(4-Hydroxyphenyl)Propanamide (AM5) [periplasm] | several | - | - | -
AM6_GLCtex: Desmethylnoralfentanil Glucuronide (AM6 Glucuronide) diffusion extracellular to periplasm | Desmethylnoralfentanil Glucuronide (AM6 Glucuronide) [extracellular space] <-> Desmethylnoralfentanil Glucuronide (AM6 Glucuronide) [periplasm] | several | - | - | -
AM6_GLCt2pp: Glucuronate transport in via proton symport Desmethylnoralfentanil Glucuronide (AM6 Glucuronide), periplasmatic | Desmethylnoralfentanil Glucuronide (AM6 Glucuronide) [periplasm] + proton [periplasm] -> Desmethylnoralfentanil Glucuronide (AM6 Glucuronide) [cytosol] + proton [cytosol] | several | - | - | -
AM6tepp: beta-glucuronidase reaction product export Desmethylnoralfentanil (AM6), periplasmatic | Desmethylnoralfentanil (AM6) [cytosol] -> Desmethylnoralfentanil (AM6) [periplasm] | several | - | - | -
AM6tex: Desmethylnoralfentanil (AM6) diffusion extracellular to periplasm | Desmethylnoralfentanil (AM6) [extracellular space] <-> Desmethylnoralfentanil (AM6) [periplasm] | several | - | - | -
AMIO_C_GLCtex: Carboxylamiodarone Glucuronide (M19) diffusion extracellular to periplasm | Carboxylamiodarone Glucuronide (M19) [extracellular space] <-> Carboxylamiodarone Glucuronide (M19) [periplasm] | several | - | - | -
AMIO_C_GLCt2pp: Glucuronate transport in via proton symport Carboxylamiodarone Glucuronide (M19), periplasmatic | Carboxylamiodarone Glucuronide (M19) [periplasm] + proton [periplasm] -> Carboxylamiodarone Glucuronide (M19) [cytosol] + proton [cytosol] | several | - | - | -
AMIO_Ctepp: beta-glucuronidase reaction product export Carboxylamiodarone (M12), periplasmatic | Carboxylamiodarone (M12) [cytosol] -> Carboxylamiodarone (M12) [periplasm] | several | - | - | -
AMIO_Ctex: Carboxylamiodarone (M12) diffusion extracellular to periplasm | Carboxylamiodarone (M12) [extracellular space] <-> Carboxylamiodarone (M12) [periplasm] | several | - | - | -
AMIO_GLCtex: Amiodarone Glucuronide (M16) diffusion extracellular to periplasm | Amiodarone Glucuronide (M16) [extracellular space] <-> Amiodarone Glucuronide (M16) [periplasm] | several | - | - | -
AMIO_GLCt2pp: Glucuronate transport in via proton symport Amiodarone Glucuronide (M16), periplasmatic | Amiodarone Glucuronide (M16) [periplasm] + proton [periplasm] -> Amiodarone Glucuronide (M16) [cytosol] + proton [cytosol] | several | - | - | -
AMIOtepp: beta-glucuronidase reaction product export Amiodarone, periplasmatic | Amiodarone [cytosol] -> Amiodarone [periplasm] | several | - | - | -
AMIOtex: Amiodarone diffusion extracellular to periplasm | Amiodarone [extracellular space] <-> Amiodarone [periplasm] | several | - | - | -
AMNTD_M6_GLCtex: Amantadine M6 Glucuronide diffusion extracellular to periplasm | Amantadine M6 Glucuronide [extracellular space] <-> Amantadine M6 Glucuronide [periplasm] | several | - | - | -
AMNTD_M6_GLCt2pp: Glucuronate transport in via proton symport Amantadine M6 Glucuronide, periplasmatic | Amantadine M6 Glucuronide [periplasm] + proton [periplasm] -> Amantadine M6 Glucuronide [cytosol] + proton [cytosol] | several | - | - | -
AMNTD_M6tepp: beta-glucuronidase reaction product export Oxidation Product Of M3 M6, periplasmatic | Oxidation Product Of M3 M6 [cytosol] -> Oxidation Product Of M3 M6 [periplasm] | several | - | - | -
AMNTD_M6tex: Oxidation Product Of M3 M6 diffusion extracellular to periplasm | Oxidation Product Of M3 M6 [extracellular space] <-> Oxidation Product Of M3 M6 [periplasm] | several | - | - | -
AMN_B_GLY_GLCtex: 4-Aminobenzoylglycine Glucuronide diffusion extracellular to periplasm | 4-Aminobenzoylglycine Glucuronide [extracellular space] <-> 4-Aminobenzoylglycine Glucuronide [periplasm] | several | - | - | -
AMN_B_GLY_GLCt2pp: Glucuronate transport in via proton symport 4-Aminobenzoylglycine Glucuronide, periplasmatic | 4-Aminobenzoylglycine Glucuronide [periplasm] + proton [periplasm] -> 4-Aminobenzoylglycine Glucuronide [cytosol] + proton [cytosol] | several | - | - | -
AMN_B_GLYtepp: beta-glucuronidase reaction product export 4-Aminobenzoylglycine, periplasmatic | 4-Aminobenzoylglycine [cytosol] -> 4-Aminobenzoylglycine [periplasm] | several | - | - | -
AMN_B_GLYtex: 4-Aminobenzoylglycine diffusion extracellular to periplasm | 4-Aminobenzoylglycine [extracellular space] <-> 4-Aminobenzoylglycine [periplasm] | several | - | - | -
ANZPtex: 7-Amino Nitrozepam diffusion extracellular to periplasm | 7-Amino Nitrozepam [extracellular space] <-> 7-Amino Nitrozepam [periplasm] | several | - | - | -
ARAB_Ltex: L-arabinose diffusion extracellular to periplasm | L-arabinose [extracellular space] <-> L-arabinose [periplasm] | several | - | - | -
ARBabcpp: L-arabinose transport via ABC system, periplasmatic | L-arabinose [periplasm] + ATP [cytosol] + Water [cytosol] -> ADP [cytosol] + L-arabinose [cytosol] + proton [cytosol] + hydrogenphosphate [cytosol] | several | 3.6.3.17 | - | -
ARBt2rpp: L-arabinose transport via proton symport, periplasmatic | L-arabinose [periplasm] + proton [periplasm] <-> L-arabinose [cytosol] + proton [cytosol] | several | - | - | -
ARBTtex: Arbutin diffusion extracellular to periplasm | Arbutin [extracellular space] <-> Arbutin [periplasm] | several | - | - | -
ARBTptspp: arbutin transport via PEP:Pyr PTS, periplasmatic | Arbutin [periplasm] + Phosphoenolpyruvate [cytosol] -> Arbutin 6-phosphate [cytosol] + Pyruvate [cytosol] | several | - | - | -
ARG_Ltex: L-arginine diffusion extracellular to periplasm | L-arginine [extracellular space] <-> L-arginine [periplasm] | several | - | - | -
r1667pp: Y+Lat2 Utilized Transport, periplasmatic | L-arginine [periplasm] + Ornithine [cytosol] <-> L-arginine [cytosol] + Ornithine [periplasm] | several | - | - | -
ORNabcpp: ornithine transport via ABC system, periplasmatic | ATP [cytosol] + Water [cytosol] + Ornithine [periplasm] -> ADP [cytosol] + proton [cytosol] + Ornithine [cytosol] + hydrogenphosphate [cytosol] | several | 3.6.3.21 | - | -
PTRCORNt7pp: putrescine/ornithine antiporter, periplasmatic | Ornithine [cytosol] + Putrescine [periplasm] <-> Ornithine [periplasm] + Putrescine [cytosol] | several | - | - | -
ORNtex: Ornithine diffusion extracellular to periplasm | Ornithine [extracellular space] <-> Ornithine [periplasm] | several | - | - | -
PTRCtex2pp: putrescine excretion (cytosol to extracellular), periplasmatic | Putrescine [cytosol] -> Putrescine [periplasm] | several | - | - | -
PTRCabcpp: Putrescine-ABC transport, periplasmatic | ATP [cytosol] + Water [cytosol] + Putrescine [periplasm] -> ADP [cytosol] + proton [cytosol] + hydrogenphosphate [cytosol] + Putrescine [cytosol] | several | 3.6.3.31 | - | -
PTRCt2pp: putrescine transport in via proton symport, periplasmatic | proton [periplasm] + Putrescine [periplasm] -> proton [cytosol] + Putrescine [cytosol] | several | - | - | -
PTRCtex: Putrescine diffusion extracellular to periplasm | Putrescine [extracellular space] <-> Putrescine [periplasm] | several | - | - | -
ASN_Ltex: L-asparagine diffusion extracellular to periplasm | L-asparagine [extracellular space] <-> L-asparagine [periplasm] | several | - | - | -
ASNt2rpp: L-asparagine reversible transport via proton symport, periplasmatic | L-asparagine [periplasm] + proton [periplasm] <-> L-asparagine [cytosol] + proton [cytosol] | several | - | - | -
ASO3tex: arsenite diffusion extracellular to periplasm | arsenite [extracellular space] <-> arsenite [periplasm] | several | - | - | -
ASO3tpp: arsenite transport via diffusion, periplasmatic | arsenite [periplasm] <-> arsenite [cytosol] | several | - | - | -
ASO4tex: arsenate diffusion extracellular to periplasm | arsenate [extracellular space] <-> arsenate [periplasm] | several | - | - | -
ASO4tpp: Arsenate transport via permease, periplasmatic | arsenate [periplasm] <-> arsenate [cytosol] | several | - | - | -
ASP_Ltex: L-aspartate diffusion extracellular to periplasm | L-aspartate [extracellular space] <-> L-aspartate [periplasm] | several | - | - | -
ASPabcpp: L-aspartate transport via ABC system, periplasmatic | L-aspartate [periplasm] + ATP [cytosol] + Water [cytosol] -> ADP [cytosol] + L-aspartate [cytosol] + proton [cytosol] + hydrogenphosphate [cytosol] | several | 3.6.3.21 | - | -
ASPt2_2ipp: Aspartate transport via proton symport (2 H) irreversible, periplasmatic | L-aspartate [periplasm] + 2 proton [periplasm] -> L-aspartate [cytosol] + 2 proton [cytosol] | several | - | - | -
ASPt2_3pp: L-asparate transport via proton symport (3 H), periplasmatic | L-aspartate [periplasm] + 3 proton [periplasm] -> L-aspartate [cytosol] + 3 proton [cytosol] | several | - | - | -
ATVACIDtepp: beta-glucuronidase reaction product export atorvastatin-acid, periplasmatic | atorvastatin-acid [cytosol] -> atorvastatin-acid [periplasm] | several | - | - | -
ATVACIDtex: atorvastatin-acid diffusion extracellular to periplasm | atorvastatin-acid [extracellular space] <-> atorvastatin-acid [periplasm] | several | - | - | -
ATVACYLGLUCtex: atorvastatin-acyl-glucuronide / G2 diffusion extracellular to periplasm | atorvastatin-acyl-glucuronide / G2 [extracellular space] <-> atorvastatin-acyl-glucuronide / G2 [periplasm] | several | - | - | -
ATVACYLGLUCt2pp: Glucuronate transport in via proton symport atorvastatin-acyl-glucuronide / G2, periplasmatic | atorvastatin-acyl-glucuronide / G2 [periplasm] + proton [periplasm] -> atorvastatin-acyl-glucuronide / G2 [cytosol] + proton [cytosol] | several | - | - | -
ATVETHGLUCtex: atorvastatin-ether-glucuronide -G1 diffusion extracellular to periplasm | atorvastatin-ether-glucuronide -G1 [extracellular space] <-> atorvastatin-ether-glucuronide -G1 [periplasm] | several | - | - | -
ATVETHGLUCt2pp: Glucuronate transport in via proton symport atorvastatin-ether-glucuronide -G1, periplasmatic | atorvastatin-ether-glucuronide -G1 [periplasm] + proton [periplasm] -> atorvastatin-ether-glucuronide -G1 [cytosol] + proton [cytosol] | several | - | - | -
ATVLACGLUCtex: atorvastatin-lactone-ether-glucuronide / G3 diffusion extracellular to periplasm | atorvastatin-lactone-ether-glucuronide / G3 [extracellular space] <-> atorvastatin-lactone-ether-glucuronide / G3 [periplasm] | several | - | - | -
ATVLACGLUCt2pp: Glucuronate transport in via proton symport atorvastatin-lactone-ether-glucuronide / G3, periplasmatic | atorvastatin-lactone-ether-glucuronide / G3 [periplasm] + proton [periplasm] -> atorvastatin-lactone-ether-glucuronide / G3 [cytosol] + proton [cytosol] | several | - | - | -
ATVLACtepp: beta-glucuronidase reaction product export atorvastatin-lactone, periplasmatic | atorvastatin-lactone [cytosol] -> atorvastatin-lactone [periplasm] | several | - | - | -
ATVLACtex: atorvastatin-lactone diffusion extracellular to periplasm | atorvastatin-lactone [extracellular space] <-> atorvastatin-lactone [periplasm] | several | - | - | -
BHPM_GLCtex: Bis-(P-Hydroxy-Phenyl)-Pyridyl-2-Methane Glucuronide diffusion extracellular to periplasm | Bis-(P-Hydroxy-Phenyl)-Pyridyl-2-Methane Glucuronide [extracellular space] <-> Bis-(P-Hydroxy-Phenyl)-Pyridyl-2-Methane Glucuronide [periplasm] | several | - | - | -
BHPM_GLCt2pp: Glucuronate transport in via proton symport Bis-(P-Hydroxy-Phenyl)-Pyridyl-2-Methane Glucuronide, periplasmatic | Bis-(P-Hydroxy-Phenyl)-Pyridyl-2-Methane Glucuronide [periplasm] + proton [periplasm] -> Bis-(P-Hydroxy-Phenyl)-Pyridyl-2-Methane Glucuronide [cytosol] + proton [cytosol] | several | - | - | -
BHPMtepp: beta-glucuronidase reaction product export (Bis-(P-Hydroxyphenyl)-Pyridyl-2-Methane, periplasmatic | (Bis-(P-Hydroxyphenyl)-Pyridyl-2-Methane [cytosol] -> (Bis-(P-Hydroxyphenyl)-Pyridyl-2-Methane [periplasm] | several | - | - | -
BHPMtex: (Bis-(P-Hydroxyphenyl)-Pyridyl-2-Methane diffusion extracellular to periplasm | (Bis-(P-Hydroxyphenyl)-Pyridyl-2-Methane [extracellular space] <-> (Bis-(P-Hydroxyphenyl)-Pyridyl-2-Methane [periplasm] | several | - | - | -
BILR_355tepp: beta-glucuronidase reaction product export BILR 355, periplasmatic | BILR 355 [cytosol] -> BILR 355 [periplasm] | several | - | - | -
BILR_355tex: BILR 355 diffusion extracellular to periplasm | BILR 355 [extracellular space] <-> BILR 355 [periplasm] | several | - | - | -
BILR_M10tex: BILR M10 diffusion extracellular to periplasm | BILR M10 [extracellular space] <-> BILR M10 [periplasm] | several | - | - | -
BILR_M10t2pp: Glucuronate transport in via proton symport BILR M10, periplasmatic | BILR M10 [periplasm] + proton [periplasm] -> BILR M10 [cytosol] + proton [cytosol] | several | - | - | -
BILR_M12tex: BILR M12 diffusion extracellular to periplasm | BILR M12 [extracellular space] <-> BILR M12 [periplasm] | several | - | - | -
BILR_M12t2pp: Glucuronate transport in via proton symport BILR M12, periplasmatic | BILR M12 [periplasm] + proton [periplasm] -> BILR M12 [cytosol] + proton [cytosol] | several | - | - | -
BILR_M14tepp: beta-glucuronidase reaction product export BILR M14, periplasmatic | BILR M14 [cytosol] -> BILR M14 [periplasm] | several | - | - | -
BILR_M14tex: BILR M14 diffusion extracellular to periplasm | BILR M14 [extracellular space] <-> BILR M14 [periplasm] | several | - | - | -
BILR_M15tex: BILR M15 diffusion extracellular to periplasm | BILR M15 [extracellular space] <-> BILR M15 [periplasm] | several | - | - | -
BILR_M15t2pp: Glucuronate transport in via proton symport BILR M15, periplasmatic | BILR M15 [periplasm] + proton [periplasm] -> BILR M15 [cytosol] + proton [cytosol] | several | - | - | -
BILR_M16tex: BILR M16 diffusion extracellular to periplasm | BILR M16 [extracellular space] <-> BILR M16 [periplasm] | several | - | - | -
BILR_M16t2pp: Glucuronate transport in via proton symport BILR M16, periplasmatic | BILR M16 [periplasm] + proton [periplasm] -> BILR M16 [cytosol] + proton [cytosol] | several | - | - | -
BILR_M7tepp: beta-glucuronidase reaction product export BILR M7, periplasmatic | BILR M7 [cytosol] -> BILR M7 [periplasm] | several | - | - | -
BILR_M7tex: BILR M7 diffusion extracellular to periplasm | BILR M7 [extracellular space] <-> BILR M7 [periplasm] | several | - | - | -
BSN_GLCtex: Bosentan Glucuronide diffusion extracellular to periplasm | Bosentan Glucuronide [extracellular space] <-> Bosentan Glucuronide [periplasm] | several | - | - | -
BSN_GLCt2pp: Glucuronate transport in via proton symport Bosentan Glucuronide, periplasmatic | Bosentan Glucuronide [periplasm] + proton [periplasm] -> Bosentan Glucuronide [cytosol] + proton [cytosol] | several | - | - | -
BSNtepp: beta-glucuronidase reaction product export Bosentan, periplasmatic | Bosentan [cytosol] -> Bosentan [periplasm] | several | - | - | -
BSNtex: Bosentan diffusion extracellular to periplasm | Bosentan [extracellular space] <-> Bosentan [periplasm] | several | - | - | -
BTNtex: Biotin diffusion extracellular to periplasm | Biotin [extracellular space] <-> Biotin [periplasm] | several | - | - | -
BTNT5rpp: Biotin uptake via permease (reversible), periplasmatic | Biotin [periplasm] <-> Biotin [cytosol] | several | - | - | -
BUTSO3tex: butanesulfonate diffusion extracellular to periplasm | butanesulfonate [extracellular space] <-> butanesulfonate [periplasm] | several | - | - | -
BUTSO3abcpp: butanesulfonate transport via ABC system, periplasmatic | ATP [cytosol] + butanesulfonate [periplasm] + Water [cytosol] -> ADP [cytosol] + butanesulfonate [cytosol] + proton [cytosol] + hydrogenphosphate [cytosol] | several | - | - | -
BZAMt2rpp: Benzamide transport via proton symport, periplasm | Benzamide [periplasm] + proton [periplasm] <-> Benzamide [cytosol] + proton [cytosol] | several | - | - | -
BZ_GLCtex: Benzoic Acid Glucuronide diffusion extracellular to periplasm | Benzoic Acid Glucuronide [extracellular space] <-> Benzoic Acid Glucuronide [periplasm] | several | - | - | -
BZ_GLCt2pp: Glucuronate transport in via proton symport Benzoic Acid Glucuronide, periplasmatic | Benzoic Acid Glucuronide [periplasm] + proton [periplasm] -> Benzoic Acid Glucuronide [cytosol] + proton [cytosol] | several | - | - | -
BZtepp: beta-glucuronidase reaction product export Benzoate, periplasmatic | benzoate [cytosol] -> benzoate [periplasm] | several | - | - | -
BZtex: benzoate diffusion extracellular to periplasm | benzoate [extracellular space] <-> benzoate [periplasm] | several | - | - | -
C02528tex: chenodeoxycholate diffusion extracellular to periplasm | chenodeoxycholate [extracellular space] <-> chenodeoxycholate [periplasm] | several | - | - | -
BIACt2pp: Bile acid transport, chenodeoxycholate, periplasmatic | chenodeoxycholate [periplasm] + proton [periplasm] <-> chenodeoxycholate [cytosol] + proton [cytosol] | several | - | - | -
CA2tex: calcium(2+) diffusion extracellular to periplasm | calcium(2+) [extracellular space] <-> calcium(2+) [periplasm] | several | 3.6.3.8 | - | -
CAt4ipp: Calcium transport via proton antiport, irreversible, periplasmatic | calcium(2+) [periplasm] + proton [cytosol] -> calcium(2+) [cytosol] + proton [periplasm] | several | - | - | -
CARIBUPGLU_Stex: S-carboxy ibuprofen glucuronide diffusion extracellular to periplasm | S-carboxy ibuprofen glucuronide [extracellular space] <-> S-carboxy ibuprofen glucuronide [periplasm] | several | - | - | -
CARIBUPGLU_St2pp: Glucuronate transport in via proton symport (in),S-carboxy ibuprofen glucuronide, periplasmatic | S-carboxy ibuprofen glucuronide [periplasm] + proton [periplasm] -> S-carboxy ibuprofen glucuronide [cytosol] + proton [cytosol] | several | - | - | -
CARIBUP_Stepp: beta-glucuronidase reaction product export,S-carboxy ibuprofen, periplasmatic | S-carboxy ibuprofen [cytosol] -> S-carboxy ibuprofen [periplasm] | several | - | - | -
CARIBUP_Stex: S-carboxy ibuprofen diffusion extracellular to periplasm | S-carboxy ibuprofen [extracellular space] <-> S-carboxy ibuprofen [periplasm] | several | - | - | -
CBL1tex: Cob(I)alamin diffusion extracellular to periplasm | Cob(I)alamin [extracellular space] <-> Cob(I)alamin [periplasm] | several | - | - | -
CBL1abcpp: Cob(1)alamin transport via ABC system, periplasmatic | ATP [cytosol] + Cob(I)alamin [periplasm] + Water [cytosol] -> ADP [cytosol] + Cob(I)alamin [cytosol] + proton [cytosol] + hydrogenphosphate [cytosol] | several | 3.6.3.33 | - | -
CBl1tepp: Cobalamin secretion, periplasmatic | Cob(I)alamin [cytosol] -> Cob(I)alamin [periplasm] | several | - | - | -
CBL2tex: Cob(II)alamin diffusion extracellular to periplasm | Cob(II)alamin [extracellular space] <-> Cob(II)alamin [periplasm] | several | - | - | -
CBL2abcpp: Cob(II)alamin transport via ABC system, periplasmatic | ATP [cytosol] + Cob(II)alamin [periplasm] + Water [cytosol] -> ADP [cytosol] + Cob(II)alamin [cytosol] + proton [cytosol] + hydrogenphosphate [cytosol] | several | - | - | -
CBZ_GLCtex: Carbamazepine Glucuronide diffusion extracellular to periplasm | Carbamazepine Glucuronide [extracellular space] <-> Carbamazepine Glucuronide [periplasm] | several | - | - | -
CBZ_GLCt2pp: Glucuronate transport in via proton symport Carbamazepine Glucuronide, periplasmatic | Carbamazepine Glucuronide [periplasm] + proton [periplasm] -> Carbamazepine Glucuronide [cytosol] + proton [cytosol] | several | - | - | -
CBZtepp: beta-glucuronidase reaction product export Carbamazepine, periplasmatic | Carbamazepine [cytosol] -> Carbamazepine [periplasm] | several | - | - | -
CBZtex: Carbamazepine diffusion extracellular to periplasm | Carbamazepine [extracellular space] <-> Carbamazepine [periplasm] | several | - | - | -
CD2abc1pp: cadmium transport out via ABC system, periplasmatic | ATP [cytosol] + Cadmium [cytosol] + Water [cytosol] -> ADP [cytosol] + Cadmium [periplasm] + proton [cytosol] + hydrogenphosphate [cytosol] | several | - | - | -
CD2tex: Cadmium diffusion extracellular to periplasm | Cadmium [extracellular space] <-> Cadmium [periplasm] | several | - | - | -
CD6168_GLCtex: CD6168 Glucuronide diffusion extracellular to periplasm | CD6168 Glucuronide [extracellular space] <-> CD6168 Glucuronide [periplasm] | several | - | - | -
CD6168_GLCt2pp: Glucuronate transport in via proton symport CD6168 Glucuronide, periplasmatic | CD6168 Glucuronide [periplasm] + proton [periplasm] -> CD6168 Glucuronide [cytosol] + proton [cytosol] | several | - | - | -
CD6168tepp: beta-glucuronidase reaction product export CD6168, periplasmatic | CD6168 [cytosol] -> CD6168 [periplasm] | several | - | - | -
CD6168tex: CD6168 diffusion extracellular to periplasm | CD6168 [extracellular space] <-> CD6168 [periplasm] | several | - | - | -
CELLBtex: cellobiose diffusion extracellular to periplasm | cellobiose [extracellular space] <-> cellobiose [periplasm] | several | - | - | -
CELBptspp: cellobiose transport via PEPPyr PTS, periplasmatic | cellobiose [periplasm] + Phosphoenolpyruvate [cytosol] -> 6-Phospho-beta-D-glucosyl-(1,4)-D-glucose [cytosol] + Pyruvate [cytosol] | several | - | - | -
CGLYtex: L-cysteinylglycine diffusion extracellular to periplasm | L-cysteinylglycine [extracellular space] <-> L-cysteinylglycine [periplasm] | several | - | - | -
CGLYabcpp: L-cysteinylglycine transport via ABC system, periplasmatic | ATP [cytosol] + L-cysteinylglycine [periplasm] + Water [cytosol] -> ADP [cytosol] + L-cysteinylglycine [cytosol] + proton [cytosol] + hydrogenphosphate [cytosol] | several | - | - | -
CHLPHNCL_GLCtex: Chloramphenicol 3-Glucuronide diffusion extracellular to periplasm | Chloramphenicol 3-Glucuronide [extracellular space] <-> Chloramphenicol 3-Glucuronide [periplasm] | several | - | - | -
CHLPHNCL_GLCt2pp: Glucuronate transport in via proton symport Chloramphenicol 3-Glucuronide, periplasmatic | Chloramphenicol 3-Glucuronide [periplasm] + proton [periplasm] -> Chloramphenicol 3-Glucuronide [cytosol] + proton [cytosol] | several | - | - | -
CHLPHNCLtepp: beta-glucuronidase reaction product export Chloramphenicol, periplasmatic | Chloramphenicol [cytosol] -> Chloramphenicol [periplasm] | several | - | - | -
CHLPHNCLtex: Chloramphenicol diffusion extracellular to periplasm | Chloramphenicol [extracellular space] <-> Chloramphenicol [periplasm] | several | - | - | -
CHOLATEtex: Cholate diffusion extracellular to periplasm | Cholate [extracellular space] <-> Cholate [periplasm] | several | - | - | -
BIACt1pp: Bile acid transport, cholate, periplasmatic | Cholate [periplasm] + proton [periplasm] <-> Cholate [cytosol] + proton [cytosol] | several | - | - | -
CHOLtex: Choline diffusion extracellular to periplasm | Choline [extracellular space] <-> Choline [periplasm] | several | - | - | -
CHLt2rpp: choline transport via proton symport, reversible, periplasmatic | Choline [periplasm] + proton [periplasm] <-> Choline [cytosol] + proton [cytosol] | several | - | - | -
CITtex: Citrate diffusion extracellular to periplasm | Citrate [extracellular space] <-> Citrate [periplasm] | several | - | - | -
CITt7pp: Citrate transport via succinate antiport, periplasmatic | Citrate [periplasm] + Succinate [cytosol] <-> Citrate [cytosol] + Succinate [periplasm] | several | - | - | -
SUCCt2_2pp: succinate transport via proton symport (2 H), periplasmatic | 2 proton [periplasm] + Succinate [periplasm] -> 2 proton [cytosol] + Succinate [cytosol] | several | - | - | -
SUCCtpp: Succinate transport via diffusion, periplasmatic | Succinate [cytosol] <-> Succinate [periplasm] | several | - | - | -
SUCCt2_3pp: Succintate transport via proton symport (3 H), periplasmatic | 3 proton [periplasm] + Succinate [periplasm] -> 3 proton [cytosol] + Succinate [cytosol] | several | - | - | -
SUCCtex: Succinate diffusion extracellular to periplasm | Succinate [extracellular space] <-> Succinate [periplasm] | several | - | - | -
FEDCabcpp: iron (III) dicitrate transport via ABC system, periplasmatic | ATP [cytosol] + 2 Citrate [periplasm] + Fe3+ [periplasm] + Water [cytosol] -> ADP [cytosol] + 2 Citrate [cytosol] + Fe3+ [cytosol] + proton [cytosol] + hydrogenphosphate [cytosol] | several | - | - | -
CLCXB_C_GLCtex: Carboxycelecoxib Glucuronide diffusion extracellular to periplasm | Carboxycelecoxib Glucuronide [extracellular space] <-> Carboxycelecoxib Glucuronide [periplasm] | several | - | - | -
CLCXB_C_GLCt2pp: Glucuronate transport in via proton symport Carboxycelecoxib Glucuronide, periplasmatic | Carboxycelecoxib Glucuronide [periplasm] + proton [periplasm] -> Carboxycelecoxib Glucuronide [cytosol] + proton [cytosol] | several | - | - | -
CLCXB_Ctepp: beta-glucuronidase reaction product export Carboxycelecoxib, periplasmatic | Carboxycelecoxib [cytosol] -> Carboxycelecoxib [periplasm] | several | - | - | -
CLCXB_Ctex: Carboxycelecoxib diffusion extracellular to periplasm | Carboxycelecoxib [extracellular space] <-> Carboxycelecoxib [periplasm] | several | - | - | -
CLCXB_GLCtex: Celecoxib Glucuronide diffusion extracellular to periplasm | Celecoxib Glucuronide [extracellular space] <-> Celecoxib Glucuronide [periplasm] | several | - | - | -
CLCXB_GLCt2pp: Glucuronate transport in via proton symport Celecoxib Glucuronide, periplasmatic | Celecoxib Glucuronide [periplasm] + proton [periplasm] -> Celecoxib Glucuronide [cytosol] + proton [cytosol] | several | - | - | -
CLCXBtepp: beta-glucuronidase reaction product export Celecoxib, periplasmatic | Celecoxib [cytosol] -> Celecoxib [periplasm] | several | - | - | -
CLCXBtex: Celecoxib diffusion extracellular to periplasm | Celecoxib [extracellular space] <-> Celecoxib [periplasm] | several | - | - | -
CLOBI_Ctepp: beta-glucuronidase reaction product export Clopidogrel Carboxylic Acid, periplasmatic | Clopidogrel Carboxylic Acid [cytosol] -> Clopidogrel Carboxylic Acid [periplasm] | several | - | - | -
CLOBI_Ctex: Clopidogrel Carboxylic Acid diffusion extracellular to periplasm | Clopidogrel Carboxylic Acid [extracellular space] <-> Clopidogrel Carboxylic Acid [periplasm] | several | - | - | -
CLOBI_GLCtex: Clopidogrel Acyl-Beta-D-Glucuronide diffusion extracellular to periplasm | Clopidogrel Acyl-Beta-D-Glucuronide [extracellular space] <-> Clopidogrel Acyl-Beta-D-Glucuronide [periplasm] | several | - | - | -
CLOBI_GLCt2pp: Glucuronate transport in via proton symport Clopidogrel Acyl-Beta-D-Glucuronide, periplasmatic | Clopidogrel Acyl-Beta-D-Glucuronide [periplasm] + proton [periplasm] -> Clopidogrel Acyl-Beta-D-Glucuronide [cytosol] + proton [cytosol] | several | - | - | -
CLtex: Chloride diffusion extracellular to periplasm | Chloride [extracellular space] <-> Chloride [periplasm] | several | - | - | -
r2137pp: Major Facilitator(MFS) TCDB:2.A.1.14.6, periplasmatic | Chloride [periplasm] <-> Chloride [cytosol] | several | - | - | -
CO2tex: carbon dioxide diffusion extracellular to periplasm | Carbon dioxide [extracellular space] <-> Carbon dioxide [periplasm] | several | - | - | -
CO2tpp: CO2 Transporter via Diffusion, periplasmatic | Carbon dioxide [periplasm] <-> Carbon dioxide [cytosol] | several | - | - | -
COBALT2tex: Co2+ diffusion extracellular to periplasm | Co2+ [extracellular space] <-> Co2+ [periplasm] | several | - | - | -
COBALTt5pp: cobalt transport in/out via permease (no H+), periplasmatic | Co2+ [cytosol] <-> Co2+ [periplasm] | several | - | - | -
CRNtex: L-Carnitine diffusion extracellular to periplasm | L-Carnitine [extracellular space] <-> L-Carnitine [periplasm] | several | - | - | -
CRNt7pp: Carnitine/butyrobetaine antiporter, periplasmatic | L-Carnitine [periplasm] + gamma-butyrobetaine [cytosol] <-> L-Carnitine [cytosol] + gamma-butyrobetaine [periplasm] | several | - | - | -
GBBTNtex: gamma-butyrobetaine diffusion extracellular to periplasm | gamma-butyrobetaine [extracellular space] <-> gamma-butyrobetaine [periplasm] | several | - | - | -
CRVSM1tepp: beta-glucuronidase reaction product export cerivastatin-M1, periplasmatic | cerivastatin-M1 [cytosol] -> cerivastatin-M1 [periplasm] | several | - | - | -
CRVSM1tex: cerivastatin-M1 diffusion extracellular to periplasm | cerivastatin-M1 [extracellular space] <-> cerivastatin-M1 [periplasm] | several | - | - | -
CRVSM23tepp: beta-glucuronidase reaction product export cerivastatin-M23, periplasmatic | cerivastatin-M23 [cytosol] -> cerivastatin-M23 [periplasm] | several | - | - | -
CRVSM23tex: cerivastatin-M23 diffusion extracellular to periplasm | cerivastatin-M23 [extracellular space] <-> cerivastatin-M23 [periplasm] | several | - | - | -
CSNtex: cytosine diffusion extracellular to periplasm | cytosine [extracellular space] <-> cytosine [periplasm] | several | - | - | -
CSNt2pp: cytosine transport in via proton symport, periplasmatic | cytosine [periplasm] + proton [periplasm] -> cytosine [cytosol] + proton [cytosol] | several | - | - | -